KBase model GCF_000009365.1: Glutathione metabolism
Organism: Alcanivorax borkumensis SK2
5 reactions and 7 genes.
The model file names no subsystems; reactions are grouped by the subsystem or pathway that their identifiers have in BiGG, VMH, KEGG or MetaCyc, so a group may be only a fragment of its pathway.

1. gamma-L-Glutamyl-L-cysteine:glycine ligase (ADP-forming), EC 6.3.2.3
   ATP + Glycine + gamma-Glutamylcysteine => ADP + Phosphate + GSH + H+  (cytosol)
   Genes: ABO_RS00550

2. glutathione gamma-glutamylaminopeptidase, EC 2.3.2.2, 3.4.19.13
   H2O + GSH <=> L-Glutamate + Cys-Gly  (cytosol)
   Genes: ABO_RS00400

3. L-Glutamate:L-cysteine gamma-ligase (ADP-forming), EC 6.3.2.2
   ATP + L-Glutamate + L-Cysteine => ADP + Phosphate + H+ + gamma-Glutamylcysteine  (cytosol)
   Genes: ABO_RS01340

4. L-cysteinylglycine dipeptidase, EC 3.4.11.1, 3.4.11.2, 3.4.11.23
   H2O + Cys-Gly <=> Glycine + L-Cysteine  (cytosol)
   Genes: ABO_RS05905 or ABO_RS02575 or ABO_RS05170

5. glutathione:NADP+ oxidoreductase, EC 1.6.4.2, 1.8.1.7
   NADP + 2 GSH <=> NADPH + H+ + Oxidized glutathione  (cytosol)
   Genes: ABO_RS07375

Genes: ABO_RS00550, ABO_RS01340, ABO_RS05905, ABO_RS02575, ABO_RS05170, ABO_RS00400, ABO_RS07375